P3_A11 (Mvgnu/glyclact): PHAs Metabolism
Organism: an organism or community that the file does not name
5 reactions.
The model file names no subsystems; reactions are grouped by the subsystem or pathway that their identifiers have in BiGG, VMH, KEGG or MetaCyc, so a group may be only a fragment of its pathway.

reaction | equation | compartment | EC | gene rule | PMID
3HAACOAT80: 3 Hydroxyacyl ACPCoA Transacylase | (R)-3-Hydroxyoctanoyl-[acyl-carrier protein] + Coenzyme A ⇌ Acyl carrier protein + (R)-Hydroxyoctanoyl-CoA | cytosol | - | - | -
RECOAH3: 3 hydroxyacyl Coa dehydratase   3R  3 hydroxyoctanoyl CoA | (R)-Hydroxyoctanoyl-CoA ⇌ H2O + Trans-Oct-2-enoyl-CoA | cytosol | - | - | -
ACSPHAC101: R 3 Hydroxyacid Acyl CoA Synthetase  C101 | 3 Hydroxy 4Z decenic acid + ATP + Coenzyme A → 3 Hydroxy 4Z decenoyl CoA + AMP + Diphosphate | cytosol | - | - | -
RECOAH26: 3 hydroxyacyl Coa dehydratase   R  3 hydroxy  4Z  decenyl CoA | 3 Hydroxy 4Z decenoyl CoA ⇌ 2 trans 4 cis decadienoyl CoA + H2O | cytosol | - | - | -
ACSPHAC40: R 3 Hydroxyacid Acyl CoA Synthetase  C40 | ATP + (R)-3-Hydroxybutanoate + Coenzyme A → (R)-3-Hydroxybutyryl-CoA + AMP + Diphosphate | cytosol | - | - | -